gamma-linolenate biosynthesis II (animals) in an organism or community that the file does not name
Subsystem of GCF_000154205.1_ASM15420v1_genomic (zimmmermann-kogadeeva-group/GEMsembler), a genome-scale metabolic model of an organism or community that the file does not name. It holds 33 reactions and 1 gene.

reaction | equation | compartment | EC | gene rule | PMID
Butanoate:CoA ligase (AMP-forming) | ATP + CoA + Butyrate => H+ + AMP + PPi + Butyryl-CoA | cytosol | 6.2.1.3 | NZ_DS362248.1_96047_94275 | -
Palmitate:CoA ligase (AMP-forming) | ATP + CoA + Palmitate => H+ + AMP + PPi + Palmitoyl-CoA | cytosol | 6.2.1.3 | NZ_DS362248.1_96047_94275 | -
FACOAL140(ISO) | ATP + CoA + fa1 => AMP + PPi + fa1coa | cytosol | 6.2.1.3 | NZ_DS362248.1_96047_94275 | -
FACOAL150(anteiso) | ATP + CoA + fa4 => AMP + PPi + fa4coa | cytosol | 6.2.1.3 | NZ_DS362248.1_96047_94275 | -
FACOAL150(ISO) | ATP + CoA + fa3 => AMP + PPi + fa3coa | cytosol | 6.2.1.3 | NZ_DS362248.1_96047_94275 | -
FACOAL160(ISO) | ATP + CoA + fa6 => AMP + PPi + fa6coa | cytosol | 6.2.1.3 | NZ_DS362248.1_96047_94275 | -
FACOAL170(anteiso) | ATP + CoA + fa12 => AMP + PPi + fa12coa | cytosol | 6.2.1.3 | NZ_DS362248.1_96047_94275 | -
FACOAL170(ISO) | ATP + CoA + fa11 => AMP + PPi + fa11coa | cytosol | 6.2.1.3 | NZ_DS362248.1_96047_94275 | -
acyl-coenzyme A ligase | ATP + CoA + Myristic acid => H+ + AMP + PPi + Myristoyl-CoA | cytosol | 6.2.1.3 | NZ_DS362248.1_96047_94275 | -
fatty-acid-CoA ligase (decanoate transport via vectoral Co-A coupling) | ATP [cytosol] + CoA [cytosol] + H+ [extracellular space] + Decanoate [extracellular space] => 2 H+ [cytosol] + AMP [cytosol] + PPi [cytosol] + Decanoyl-CoA [cytosol] | several | 6.2.1.3 | NZ_DS362248.1_96047_94275 | -
fatty-acid-CoA ligase (dodecanoate transport via vectoral Co-A coupling) | ATP [cytosol] + CoA [cytosol] + H+ [extracellular space] + ddca [extracellular space] => 2 H+ [cytosol] + AMP [cytosol] + PPi [cytosol] + Lauroyl-CoA [cytosol] | several | 6.2.1.3 | NZ_DS362248.1_96047_94275 | -
fatty-acid-CoA ligase (tetradecanoate transport via vectoral Co-A coupling) | ATP [cytosol] + CoA [cytosol] + H+ [extracellular space] + Myristic acid [extracellular space] => 2 H+ [cytosol] + AMP [cytosol] + PPi [cytosol] + Myristoyl-CoA [cytosol] | several | 6.2.1.3 | NZ_DS362248.1_96047_94275 | -
fatty-acid-CoA ligase (tetradecenoate transport via vectoral Co-A coupling) | ATP [cytosol] + CoA [cytosol] + H+ [extracellular space] + tetradecenoate [extracellular space] => H+ [cytosol] + AMP [cytosol] + PPi [cytosol] + Tetradecenoyl-CoA [cytosol] | several | 6.2.1.3 | NZ_DS362248.1_96047_94275 | -
fatty-acid-CoA ligase (hexadecanoate transport via vectoral Co-A coupling) | ATP [cytosol] + CoA [cytosol] + H+ [extracellular space] + Palmitate [extracellular space] => 2 H+ [cytosol] + AMP [cytosol] + PPi [cytosol] + Palmitoyl-CoA [cytosol] | several | 6.2.1.3 | NZ_DS362248.1_96047_94275 | -
fatty-acid-CoA ligase (hexadecenoate transport via vectoral Co-A coupling) | ATP [cytosol] + CoA [cytosol] + H+ [extracellular space] + hexadecenoate [extracellular space] => H+ [cytosol] + AMP [cytosol] + PPi [cytosol] + Hexadecenoyl-CoA [cytosol] | several | 6.2.1.3 | NZ_DS362248.1_96047_94275 | -
fatty-acid-CoA ligase (octadecanoate transport via vectoral Co-A coupling) | ATP [cytosol] + CoA [cytosol] + H+ [extracellular space] + ocdca [extracellular space] => 2 H+ [cytosol] + AMP [cytosol] + PPi [cytosol] + strcoa [cytosol] | several | 6.2.1.3 | NZ_DS362248.1_96047_94275 | -
fatty-acid-CoA ligase (octadecenoate transport via vectoral Co-A coupling) | ATP [cytosol] + CoA [cytosol] + H+ [extracellular space] + octadecenoate [extracellular space] => H+ [cytosol] + AMP [cytosol] + PPi [cytosol] + Octadecenoyl-CoA [cytosol] | several | 6.2.1.3 | NZ_DS362248.1_96047_94275 | -
fatty-acid-CoA ligase (hexanoate transport via vectoral Co-A coupling) | ATP [cytosol] + CoA [cytosol] + H+ [extracellular space] + Hexanoate [extracellular space] => 2 H+ [cytosol] + AMP [cytosol] + PPi [cytosol] + Hexanoyl-CoA [cytosol] | several | 6.2.1.3 | NZ_DS362248.1_96047_94275 | -
fatty-acid-CoA ligase (octanoate transport via vectoral Co-A coupling) | ATP [cytosol] + CoA [cytosol] + H+ [extracellular space] + octanoate [extracellular space] => 2 H+ [cytosol] + AMP [cytosol] + PPi [cytosol] + Octanoyl-CoA [cytosol] | several | 6.2.1.3 | NZ_DS362248.1_96047_94275 | -
octanoyl-CoA ligase | ATP + CoA + octanoate => H+ + AMP + PPi + Octanoyl-CoA | cytosol | 6.2.1.3 | NZ_DS362248.1_96047_94275 | -
fatty-acid--CoA ligase (octadecynoate) | ATP + CoA + octadecynoate => AMP + PPi + Octadecynoyl-CoA | cytosol | 6.2.1.3 | NZ_DS362248.1_96047_94275 | -
acyl-coenzyme A ligase | ATP + CoA + ocdca => H+ + AMP + PPi + strcoa | cytosol | 6.2.1.3 | NZ_DS362248.1_96047_94275 | -
acyl-coenzyme A ligase | ATP + CoA + ddca => H+ + AMP + PPi + Lauroyl-CoA | cytosol | 6.2.1.3 | NZ_DS362248.1_96047_94275 | -
fatty-acid--CoA ligase (decanoate), peroxisomal | ATP + CoA + Decanoate => H+ + AMP + PPi + Decanoyl-CoA | cytosol | 6.2.1.3 | NZ_DS362248.1_96047_94275 | -
fatty-acid--CoA ligase (Iso-C16:1) | ATP + CoA + Fatty acid (Iso-C16:1) <=> H+ + AMP + PPi + Iso-C16:1 CoA | cytosol | 6.2.1.3 | NZ_DS362248.1_96047_94275 | -
fatty-acid--CoA ligase (anteiso-C17:1) | ATP + CoA + Fatty acid (Anteiso-C17:1) <=> H+ + AMP + PPi + Anteiso-C17:1 CoA | cytosol | 6.2.1.3 | NZ_DS362248.1_96047_94275 | -
fatty-acid--CoA ligase (Iso-C17:1) | ATP + CoA + Fatty acid (Iso-C17:1) <=> H+ + AMP + PPi + Iso-C17:1 CoA | cytosol | 6.2.1.3 | NZ_DS362248.1_96047_94275 | -
fatty-acid--CoA ligase (Iso-C14:0) | ATP + CoA + fa1 => AMP + PPi + Iso-C14:0 CoA | cytosol | 6.2.1.3 | NZ_DS362248.1_96047_94275 | -
fatty-acid--CoA ligase (anteiso-C15:0) | ATP + CoA + fa4 => AMP + PPi + Anteiso-C15:0 CoA | cytosol | 6.2.1.3 | NZ_DS362248.1_96047_94275 | -
fatty-acid--CoA ligase (Iso-C15:0) | ATP + CoA + fa3 => AMP + PPi + Iso-C15:0 CoA | cytosol | 6.2.1.3 | NZ_DS362248.1_96047_94275 | -
fatty-acid--CoA ligase (Iso-C16:0) | ATP + CoA + fa6 => AMP + PPi + Iso-C16:0 CoA | cytosol | 6.2.1.3 | NZ_DS362248.1_96047_94275 | -
fatty-acid--CoA ligase (Iso-C17:0) | ATP + CoA + fa11 => AMP + PPi + Iso-C17:0 CoA | cytosol | 6.2.1.3 | NZ_DS362248.1_96047_94275 | -
acyl coa transferase (c18:1(c9)) | ATP + CoA + Oleate => H+ + AMP + PPi + cis-octadec-9-enoyl-coa | cytosol | 6.2.1.3 | NZ_DS362248.1_96047_94275 | -